EMBL GEMs Allobaculum stercoricanis DSM 13633: Lipids
Organism: Allobaculum stercoricanis DSM 13633
4 reactions and 1 gene.
The model file names no subsystems; reactions are grouped by the subsystem or pathway that their identifiers have in BiGG, VMH, KEGG or MetaCyc, so a group may be only a fragment of its pathway.

1. Acetyl CoA C acyltransferase  decanoyl CoA (ACACT5r_1), EC 2.3.1.16
   Acetyl-CoA + Decanoyl CoA ⇌ 3-Oxododecanoyl-CoA + CoA  (cytosol)

2. Acetyl CoA C acyltransferase  dodecanoyl CoA (ACACT6r_1)
   Acetyl-CoA + Dodecanoyl CoA n C120CoA ⇌ 3-Oxotetradecanoyl-CoA + CoA  (cytosol)

3. Acyl CoA dehydrogenase  decanoyl CoA (ACOAD4_1), EC 1.1.1, 1.3.99.3
   NAD+ + Decanoyl CoA ⇌ Trans-Dec-2-enoyl-CoA + H+ + NADH  (cytosol)
   Genes: ALLST_RS0104040

4. Acyl CoA dehydrogenase  dodecanoyl CoA (ACOAD5_1)
   NAD+ + Dodecanoyl CoA n C120CoA ⇌ H+ + NADH + Trans Dodec 2 enoyl CoA  (cytosol)
   Genes: ALLST_RS0104040